Biosynthesis of secondary metabolites - Lepisosteus oculatus (spotted gar) (part 1 of 3)
KEGG pathway loc01110
Organism: Lepisosteus oculatus (spotted gar) (Eukaryotes > Animals > Fishes > other Actinopterygii)
Projected from a reference pathway through KEGG orthologs, so not all of it need apply to this organism.
Class: Pathway map

Heme biosynthesis, animals and fungi, glycine => heme (module M00868, complete in this genome)
(1) Glycine <=> 5-Aminolevulinate. Succinyl-CoA + Glycine <=> 5-Aminolevulinate + CoA + CO2 (R00830, EC 2.3.1.37). Catalysed by 5-aminolevulinate synthase: 102685240, 102686312, alas1 (102688036).
(2) 5-Aminolevulinate <=> Porphobilinogen. 2 5-Aminolevulinate <=> Porphobilinogen + 2 H2O (R00036, EC 4.2.1.24). Catalysed by porphobilinogen synthase: alad (102686379).
(3) Porphobilinogen <=> Hydroxymethylbilane. 4 Porphobilinogen + H2O <=> Hydroxymethylbilane + 4 Ammonia (R00084, EC 2.5.1.61). Catalysed by hydroxymethylbilane synthase: hmbsa (102693983).
(4) Hydroxymethylbilane <=> Uroporphyrinogen III. Hydroxymethylbilane <=> Uroporphyrinogen III + H2O (R03165, EC 4.2.1.75). Catalysed by uroporphyrinogen-III synthase: uros (102693688).
(5) Uroporphyrinogen III <=> Coproporphyrinogen III. Uroporphyrinogen III <=> Coproporphyrinogen III + 4 CO2 (R03197, EC 4.1.1.37). Catalysed by uroporphyrinogen decarboxylase: urod (102692286).
(6) Coproporphyrinogen III <=> Protoporphyrinogen IX. Coproporphyrinogen III + Oxygen <=> Protoporphyrinogen IX + 2 CO2 + 2 H2O (R03220, EC 1.3.3.3). Catalysed by coproporphyrinogen III oxidase: 102694116, 102694318, 107079522.
(7) Protoporphyrinogen IX <=> Protoporphyrin. Protoporphyrinogen IX + 3 Oxygen <=> Protoporphyrin + 3 Hydrogen peroxide (R03222, EC 1.3.3.4). Catalysed by protoporphyrinogen/coproporphyrinogen III oxidase: ppox (102684626).
(8) Protoporphyrin <=> Heme. Protoporphyrin + Fe2+ <=> Heme + 2 H+ (R00310, EC 4.98.1.1). Catalysed by protoporphyrin/coproporphyrin ferrochelatase: fech (102691185).

C5 isoprenoid biosynthesis, mevalonate pathway (module M00095, complete in this genome)
(1) Acetyl-CoA <=> Acetoacetyl-CoA. 2 Acetyl-CoA <=> CoA + Acetoacetyl-CoA (R00238, EC 2.3.1.16, 2.3.1.9). Catalysed by acetyl-CoA C-acetyltransferase: acat2 (102693932); acetyl-CoA acyltransferase 2: acaa2 (102693198); acetyl-CoA acyltransferase: hadhb (102684108); acetyl-CoA acyltransferase 1: acaa1 (102684541).
(2) Acetoacetyl-CoA + Acetyl-CoA <=> (S)-3-Hydroxy-3-methylglutaryl-CoA. (S)-3-Hydroxy-3-methylglutaryl-CoA + CoA <=> Acetyl-CoA + H2O + Acetoacetyl-CoA (R01978, EC 2.3.3.10). Catalysed by hydroxymethylglutaryl-CoA synthase: hmgcs1 (102683430).
(3) (S)-3-Hydroxy-3-methylglutaryl-CoA <=> (R)-Mevalonate. (R)-Mevalonate + CoA + 2 NADP+ <=> (S)-3-Hydroxy-3-methylglutaryl-CoA + 2 NADPH + 2 H+ (R02082, EC 1.1.1.34). Catalysed by hydroxymethylglutaryl-CoA reductase (NADPH): hmgcra (102687067).
(4) (R)-Mevalonate <=> (R)-5-Phosphomevalonate. ATP + (R)-Mevalonate <=> ADP + (R)-5-Phosphomevalonate (R02245, EC 2.7.1.36). Catalysed by mevalonate kinase: mvk (102686852).
(5) (R)-5-Phosphomevalonate <=> (R)-5-Diphosphomevalonate. ATP + (R)-5-Phosphomevalonate <=> ADP + (R)-5-Diphosphomevalonate (R03245, EC 2.7.4.2). Catalysed by phosphomevalonate kinase: pmvk (102691248).
(6) (R)-5-Diphosphomevalonate <=> Isopentenyl diphosphate. ATP + (R)-5-Diphosphomevalonate <=> ADP + Orthophosphate + Isopentenyl diphosphate + CO2 (R01121, EC 4.1.1.33). Catalysed by diphosphomevalonate decarboxylase: mvda (102687668).
(7) Isopentenyl diphosphate <=> Dimethylallyl diphosphate (R01123, EC 5.3.3.2). Catalysed by isopentenyl-diphosphate Delta-isomerase: idi1 (102698835).

C10-C20 isoprenoid biosynthesis, non-plant eukaryotes (module M00367, complete in this genome)
(1) Dimethylallyl diphosphate + Isopentenyl diphosphate <=> Geranyl diphosphate. Dimethylallyl diphosphate + Isopentenyl diphosphate <=> Diphosphate + Geranyl diphosphate (R01658, EC 2.5.1.1). Catalysed by farnesyl diphosphate synthase: fdps (102696883); geranylgeranyl diphosphate synthase, type III: ggps1 (102691303).
(2) Geranyl diphosphate + Isopentenyl diphosphate <=> trans,trans-Farnesyl diphosphate. Geranyl diphosphate + Isopentenyl diphosphate <=> Diphosphate + trans,trans-Farnesyl diphosphate (R02003, EC 2.5.1.10). Catalysed by farnesyl diphosphate synthase: fdps; geranylgeranyl diphosphate synthase, type III: ggps1.
(3) trans,trans-Farnesyl diphosphate + Isopentenyl diphosphate <=> Geranylgeranyl diphosphate. trans,trans-Farnesyl diphosphate + Isopentenyl diphosphate <=> Diphosphate + Geranylgeranyl diphosphate (R02061, EC 2.5.1.29). Catalysed by geranylgeranyl diphosphate synthase, type III: ggps1.

Photorespiration (module M00532, partly present)
(1) D-Ribulose 1,5-bisphosphate <=> 2-Phosphoglycolate + 3-Phospho-D-glycerate. Reaction R03140. No gene is listed for this step.
(2) 2-Phosphoglycolate <=> Glycolate. 2-Phosphoglycolate + H2O <=> Glycolate + Orthophosphate (R01334, EC 3.1.3.18). Catalysed by phosphoglycolate phosphatase: pgp (102688528).
(3) Glycolate + Oxygen <=> Glyoxylate + Hydrogen peroxide (R00475, EC 1.1.3.15). Catalysed by (S)-2-hydroxy-acid oxidase: hao1 (102682550), hao2 (102690763).
(4) Hydrogen peroxide <=> Oxygen. 2 Hydrogen peroxide <=> Oxygen + 2 H2O (R00009, EC 1.11.1.6). Catalysed by catalase: cat (102698178).
(5) From the product of step 3: Glyoxylate + L-Glutamate <=> 2-Oxoglutarate + Glycine. Glycine + 2-Oxoglutarate <=> Glyoxylate + L-Glutamate (R00372, EC 2.6.1.44). Catalysed by alanine-glyoxylate transaminase / (R)-3-amino-2-methylpropionate-pyruvate transaminase: agxt2 (102682826); alanine-glyoxylate transaminase / serine-glyoxylate transaminase / serine-pyruvate transaminase: agxta (102686638).
* Alternative to step 5: Glyoxylate => Glycine. L-Alanine + Glyoxylate <=> Pyruvate + Glycine (R00369, EC 2.6.1.44). Catalysed by alanine-glyoxylate transaminase / (R)-3-amino-2-methylpropionate-pyruvate transaminase: agxt2; alanine-glyoxylate transaminase / serine-glyoxylate transaminase / serine-pyruvate transaminase: agxta.
(6) Glycine <=> L-Serine. 5,10-Methylenetetrahydrofolate + Glycine + H2O <=> Tetrahydrofolate + L-Serine (R00945, EC 2.1.2.1). Catalysed by glycine hydroxymethyltransferase: shmt2 (102685440), shmt1 (102697317).
(7) L-Serine + Glyoxylate <=> Hydroxypyruvate + Glycine (R00588, EC 2.6.1.45). Catalysed by alanine-glyoxylate transaminase / serine-glyoxylate transaminase / serine-pyruvate transaminase: agxta.
(8) Hydroxypyruvate <=> D-Glycerate. D-Glycerate + NAD+ <=> Hydroxypyruvate + NADH + H+ (R01388, EC 1.1.1.81). Catalysed by glyoxylate/hydroxypyruvate reductase: 102689111, 102694674. Alternatively: D-Glycerate + NADP+ <=> Hydroxypyruvate + NADPH + H+ (R01392, EC 1.1.1.79, 1.1.1.81). Catalysed by glyoxylate/hydroxypyruvate reductase: 102689111, 102694674.
(9) D-Glycerate <=> 3-Phospho-D-glycerate. Reaction R01514. No gene is listed for this step.
(10) From the product of step 7: Glycine <=> Ammonia. Glycine + Tetrahydrofolate + NAD+ <=> 5,10-Methylenetetrahydrofolate + Ammonia + CO2 + NADH + H+ (R01221, EC 1.4.1.27). Catalysed by glycine cleavage system P protein (glycine dehydrogenase): gldc (102686049); dihydrolipoyl dehydrogenase: dldh (102692412); glycine cleavage system H protein: gcshb (102697265).

Ornithine-ammonia cycle (module M00978, partly present)
(1) Ammonia <=> L-Glutamine. ATP + L-Glutamate + Ammonia <=> ADP + Orthophosphate + L-Glutamine (R00253, EC 6.3.1.2). Catalysed by glutamine synthetase: glulb (102682649).
(2) L-Glutamine <=> Carbamoyl phosphate. 2 ATP + L-Glutamine + HCO3- + H2O <=> 2 ADP + Orthophosphate + L-Glutamate + Carbamoyl phosphate (R00575, EC 6.3.5.5). Catalysed by carbamoyl-phosphate synthase / aspartate carbamoyltransferase / dihydroorotase: cad (102697989).
(3) Carbamoyl phosphate <=> L-Citrulline. Carbamoyl phosphate + L-Ornithine <=> Orthophosphate + L-Citrulline (R01398, EC 2.1.3.3). Catalysed by ornithine carbamoyltransferase: otc (102692366).
(4) L-Citrulline <=> N-(L-Arginino)succinate. ATP + L-Citrulline + L-Aspartate <=> AMP + Diphosphate + N-(L-Arginino)succinate (R01954, EC 6.3.4.5). Catalysed by argininosuccinate synthase: ass1 (102691445).
(5) N-(L-Arginino)succinate <=> L-Arginine. N-(L-Arginino)succinate <=> Fumarate + L-Arginine (R01086, EC 4.3.2.1). Catalysed by argininosuccinate lyase: asl (102685833).
(6) L-Arginine <=> CO2 + Ammonia. Reaction R13308. No gene is listed for this step.

Glyoxylate cycle (module M00012, partly present)
(1) Acetyl-CoA + Oxaloacetate <=> Citrate. Citrate + CoA <=> Acetyl-CoA + H2O + Oxaloacetate (R00351, EC 2.3.3.1). Catalysed by citrate synthase: cs (102689050).
(2) Citrate <=> cis-Aconitate. Citrate <=> cis-Aconitate + H2O (R01325, EC 4.2.1.3). Catalysed by aconitate hydratase: aco1 (102686058), aco2 (102696862).
(3) cis-Aconitate <=> Isocitrate. Isocitrate <=> cis-Aconitate + H2O (R01900, EC 4.2.1.3). Catalysed by aconitate hydratase: aco1, aco2.
(4) Isocitrate <=> Glyoxylate. Reaction R00479. No gene is listed for this step.
(5) Acetyl-CoA + Glyoxylate => (S)-Malate. Reaction R00472 or R00473 then R10612. No gene is listed for this step.
(6) (S)-Malate <=> Oxaloacetate. (S)-Malate + NAD+ <=> Oxaloacetate + NADH + H+ (R00342, EC 1.1.1.37). Catalysed by malate dehydrogenase: mdh1ab (102697061); malate dehydrogenase: mdh2 (102688410).

Further reactions
* Obtusifoliol <=> 4alpha-Methyl-5alpha-ergosta-8,14,24(28)-trien-3beta-ol. Obtusifoliol + 3 [Reduced NADPH---hemoprotein reductase] + 3 Oxygen <=> 4alpha-Methyl-5alpha-ergosta-8,14,24(28)-trien-3beta-ol + Formate + 3 [Oxidized NADPH---hemoprotein reductase] + 4 H2O (R05731, EC 1.14.14.154). Catalysed by sterol 14alpha-demethylase: cyp51a1 (102693705).
* 4alpha-Methylfecosterol <=> 24-Methylenelophenol (R07484, EC 5.3.3.5). Catalysed by cholestenol Delta-isomerase: ebp (102686313).
* Delta7-Avenasterol <=> 5-Dehydroavenasterol. Delta7-Avenasterol + 2 Ferrocytochrome b5 + Oxygen + 2 H+ <=> 5-Dehydroavenasterol + 2 Ferricytochrome b5 + 2 H2O (R07486, EC 1.14.19.20). Catalysed by Delta7-sterol 5-desaturase: sc5d (102684690).
* 5-Dehydroavenasterol <=> Isofucosterol (R07487, EC 1.3.1.21). Catalysed by 7-dehydrocholesterol reductase: dhcr7 (102687604).
* Isofucosterol <=> beta-Sitosterol. Isofucosterol + NADPH + H+ <=> beta-Sitosterol + NADP+ (R07488, EC 1.3.1.-). Catalysed by Delta24-sterol reductase: dhcr24 (102692762).
* Episterol <=> 5-Dehydroepisterol. Episterol + 2 Ferrocytochrome b5 + Oxygen + 2 H+ <=> 5-Dehydroepisterol + 2 Ferricytochrome b5 + 2 H2O (R07491, EC 1.14.19.20). Catalysed by Delta7-sterol 5-desaturase: sc5d.
* 5-Dehydroepisterol <=> 24-Methylenecholesterol (R07492, EC 1.3.1.21). Catalysed by 7-dehydrocholesterol reductase: dhcr7.
* 24-Methylenecholesterol <=> Campesterol. 24-Methylenecholesterol + NADPH + H+ <=> Campesterol + NADP+ (R07493, EC 1.3.1.-). Catalysed by Delta24-sterol reductase: dhcr24.
* trans,trans-Farnesyl diphosphate <=> Presqualene diphosphate. 2 trans,trans-Farnesyl diphosphate <=> Diphosphate + Presqualene diphosphate (R00702, EC 2.5.1.21). Catalysed by farnesyl-diphosphate farnesyltransferase: fdft1 (102695894).
* Presqualene diphosphate <=> Squalene. Presqualene diphosphate + NADPH + H+ <=> Diphosphate + Squalene + NADP+ (R02872, EC 2.5.1.21). Catalysed by farnesyl-diphosphate farnesyltransferase: fdft1.
* (S)-2,3-Epoxysqualene <=> Lanosterol (R03199, EC 5.4.99.7). Catalysed by lanosterol synthase: lss (102696203).
* Lanosterol <=> 4,4-Dimethyl-5alpha-cholesta-8,14,24-trien-3beta-ol. Lanosterol + 3 [Reduced NADPH---hemoprotein reductase] + 3 Oxygen <=> 4,4-Dimethyl-5alpha-cholesta-8,14,24-trien-3beta-ol + Formate + 3 [Oxidized NADPH---hemoprotein reductase] + 4 H2O (R05640, EC 1.14.14.154). Catalysed by sterol 14alpha-demethylase: cyp51a1.
* 4,4-Dimethyl-5alpha-cholesta-8,14,24-trien-3beta-ol <=> 14-Demethyllanosterol. 14-Demethyllanosterol + NADP+ <=> 4,4-Dimethyl-5alpha-cholesta-8,14,24-trien-3beta-ol + NADPH + H+ (R05639, EC 1.3.1.70). Catalysed by Delta14-sterol reductase (lamin-B receptor): lbr (102683290).
* 14-Demethyllanosterol <=> 4alpha-Methylzymosterol-4-carboxylate. 14-Demethyllanosterol + 6 Ferrocytochrome b5 + 3 Oxygen + 6 H+ <=> 4alpha-Methylzymosterol-4-carboxylate + 6 Ferricytochrome b5 + 4 H2O (R07509, EC 1.14.18.9). Catalysed by methylsterol monooxygenase: msmo1 (102694798).
* 4alpha-Methylzymosterol-4-carboxylate <=> 3-Keto-4-methylzymosterol. 4alpha-Methylzymosterol-4-carboxylate + NADP+ <=> 3-Keto-4-methylzymosterol + NADPH + H+ + CO2 (R07494, EC 1.1.1.170). Catalysed by sterol-4alpha-carboxylate 3-dehydrogenase (decarboxylating): nsdhl (102686211).
* 3-Keto-4-methylzymosterol <=> 4alpha-Methylzymosterol. 3-Keto-4-methylzymosterol + NADPH + H+ <=> 4alpha-Methylzymosterol + NADP+ (R07495, EC 1.1.1.270). Catalysed by 17beta-estradiol 17-dehydrogenase / 3beta-hydroxysteroid 3-dehydrogenase: hsd17b7 (102696390).
* 4alpha-Methylzymosterol <=> 4alpha-Carboxy-5alpha-cholesta-8,24-dien-3beta-ol. 4alpha-Methylzymosterol + 6 Ferrocytochrome b5 + 3 Oxygen + 6 H+ <=> 4alpha-Carboxy-5alpha-cholesta-8,24-dien-3beta-ol + 6 Ferricytochrome b5 + 4 H2O (R12403, EC 1.14.18.9). Catalysed by methylsterol monooxygenase: msmo1.
* 4alpha-Carboxy-5alpha-cholesta-8,24-dien-3beta-ol <=> Zymosterone. 4alpha-Carboxy-5alpha-cholesta-8,24-dien-3beta-ol + NADP+ <=> Zymosterone + NADPH + H+ + CO2 (R12404, EC 1.1.1.170). Catalysed by sterol-4alpha-carboxylate 3-dehydrogenase (decarboxylating): nsdhl.
* Zymosterone <=> Zymosterol. Zymosterone + NADPH + H+ <=> Zymosterol + NADP+ (R12405, EC 1.1.1.270). Catalysed by 17beta-estradiol 17-dehydrogenase / 3beta-hydroxysteroid 3-dehydrogenase: hsd17b7.
* OPC8-CoA <=> trans-2-Enoyl-OPC8-CoA. OPC8-CoA + FAD <=> trans-2-Enoyl-OPC8-CoA + FADH2 (R07888, EC 1.3.3.6). Catalysed by acyl-CoA oxidase: acox3 (102697801), acox1 (102699153).
* 3-Oxo-OPC8-CoA <=> OPC6-CoA. OPC6-CoA + Acetyl-CoA <=> CoA + 3-Oxo-OPC8-CoA (R07891, EC 2.3.1.16). Catalysed by acetyl-CoA acyltransferase 1: acaa1.
* OPC6-CoA <=> trans-2-Enoyl-OPC6-CoA. OPC6-CoA + FAD <=> trans-2-Enoyl-OPC6-CoA + FADH2 (R07892, EC 1.3.3.6). Catalysed by acyl-CoA oxidase: acox3, acox1.
* 3-Oxo-OPC6-CoA <=> OPC4-CoA. OPC4-CoA + Acetyl-CoA <=> CoA + 3-Oxo-OPC6-CoA (R07895, EC 2.3.1.16). Catalysed by acetyl-CoA acyltransferase 1: acaa1.
* OPC4-CoA <=> trans-2-Enoyl-OPC4-CoA. OPC4-CoA + FAD <=> trans-2-Enoyl-OPC4-CoA + FADH2 (R07896, EC 1.3.3.6). Catalysed by acyl-CoA oxidase: acox3, acox1.
* 3-Oxo-OPC4-CoA <=> (+)-7-Isojasmonic acid CoA. (+)-7-Isojasmonic acid CoA + Acetyl-CoA <=> CoA + 3-Oxo-OPC4-CoA (R07899, EC 2.3.1.16). Catalysed by acetyl-CoA acyltransferase 1: acaa1.
* 3-Methyl-2-oxobutanoic acid <=> L-Valine. L-Valine + 2-Oxoglutarate <=> 3-Methyl-2-oxobutanoic acid + L-Glutamate (R01214, EC 2.6.1.42). Catalysed by branched-chain amino acid aminotransferase: bcat1 (102684535).
* (S)-3-Methyl-2-oxopentanoic acid <=> L-Isoleucine. L-Isoleucine + 2-Oxoglutarate <=> (S)-3-Methyl-2-oxopentanoic acid + L-Glutamate (R02199, EC 2.6.1.42). Catalysed by branched-chain amino acid aminotransferase: bcat1.
* L-Glutamate <=> L-Glutamyl-tRNA(Glu). tRNA(Glu) + L-Glutamate + ATP <=> L-Glutamyl-tRNA(Glu) + Diphosphate + AMP (R05578, EC 6.1.1.17). Catalysed by glutamyl-tRNA synthetase: ears2 (102692500).
* alpha-D-Sedoheptulopyranose 7-phosphate <=> 2-epi-5-epi-Valiolone. alpha-D-Sedoheptulopyranose 7-phosphate <=> 2-epi-5-epi-Valiolone + Orthophosphate (R10937, EC 4.2.3.152). Catalysed by 2-epi-5-epi-valiolone synthase: eevs (102684922).
* Riboflavin <=> FMN. ATP + Riboflavin <=> ADP + FMN (R00549, EC 2.7.1.26). Catalysed by riboflavin kinase: rfk (102685991).
* FMN <=> FAD. ATP + FMN <=> Diphosphate + FAD (R00161, EC 2.7.7.2). Catalysed by FAD synthetase: flad1 (102687189).
* 4-Hydroxybenzoate + all-trans-Polyprenyl diphosphate <=> 4-Hydroxy-3-polyprenylbenzoate. all-trans-Polyprenyl diphosphate + 4-Hydroxybenzoate <=> 4-Hydroxy-3-polyprenylbenzoate + Diphosphate (R05000, EC 2.5.1.39). Catalysed by 4-hydroxybenzoate polyprenyltransferase: coq2 (102692735).
* 2-Methoxy-6-all-trans-polyprenyl-1,4-benzoquinol <=> 5-Methoxy-2-methyl-3-(all-trans-polyprenyl)benzene-1,4-diol. S-Adenosyl-L-methionine + 2-Methoxy-6-all-trans-polyprenyl-1,4-benzoquinol <=> S-Adenosyl-L-homocysteine + 5-Methoxy-2-methyl-3-(all-trans-polyprenyl)benzene-1,4-diol (R09737, EC 2.1.1.201). Catalysed by 2-methoxy-6-polyprenyl-1,4-benzoquinol methylase: coq5 (107079748).
* 5-Methoxy-2-methyl-3-(all-trans-polyprenyl)benzene-1,4-diol <=> 3-Demethylubiquinol. 5-Methoxy-2-methyl-3-(all-trans-polyprenyl)benzene-1,4-diol + Reduced acceptor + Oxygen <=> 3-Demethylubiquinol + Acceptor + H2O (R12067, EC 1.14.99.60). Catalysed by 3-demethoxyubiquinol 3-hydroxylase: coq7 (102689688).
* D-Fructose 6-phosphate <=> D-Mannose 6-phosphate. D-Mannose 6-phosphate <=> D-Fructose 6-phosphate (R00772, EC 5.3.1.8). Catalysed by mannose-6-phosphate isomerase: mpi (102694204).
* D-Mannose 6-phosphate <=> D-Mannose 1-phosphate (R01818, EC 5.4.2.8). Catalysed by phosphomannomutase: pmm1 (102695678), pmm2 (102696926).
* D-Mannose 1-phosphate <=> GDP-mannose. GTP + D-Mannose 1-phosphate <=> Diphosphate + GDP-mannose (R00885, EC 2.7.7.13). Catalysed by mannose-1-phosphate guanylyltransferase: gmppaa (102683607), gmppb (102695331).
* L-Methionine <=> S-Adenosyl-L-methionine. Orthophosphate + Diphosphate + S-Adenosyl-L-methionine <=> ATP + L-Methionine + H2O (R00177, EC 2.5.1.6). Catalysed by S-adenosylmethionine synthetase: mat2al (102682419), mat2b (102691879), mat1a (102693291), mat2ab (102694915).
* L-Tryptophan <=> Tryptamine. L-Tryptophan <=> Tryptamine + CO2 (R00685, EC 4.1.1.105, 4.1.1.28). Catalysed by aromatic-L-amino-acid/L-tryptophan decarboxylase: ddc (102693100).
* Amylose <=> Starch (R02110, EC 2.4.1.18). Catalysed by 1,4-alpha-glucan branching enzyme: gbe1a (102694865).
* L-Aspartate <=> beta-Alanine. L-Aspartate <=> beta-Alanine + CO2 (R00489, EC 4.1.1.11, 4.1.1.15). Catalysed by glutamate decarboxylase: gad3 (102687494), gad1a (102691750), gad2 (102698423); sulfinoalanine decarboxylase / aspartate 1-decarboxylase: gadl1 (102682521), csad (102697676).
* dTDP-glucose <=> dTDP-4-oxo-6-deoxy-D-glucose. dTDP-glucose <=> dTDP-4-oxo-6-deoxy-D-glucose + H2O (R06513, EC 4.2.1.46). Catalysed by dTDP-glucose 4,6-dehydratase: tgds (102683268).
* Phenylpyruvate <=> L-Phenylalanine. L-Phenylalanine + 2-Oxoglutarate <=> Phenylpyruvate + L-Glutamate (R00694, EC 2.6.1.1, 2.6.1.5). Catalysed by tyrosine aminotransferase: tat (102691511); aspartate aminotransferase, cytoplasmic: got1l1 (102689506), got1 (102695390); aspartate aminotransferase, mitochondrial: got2a (102685362).
* 24-Methylenecholesterol <=> 24-epi-Campesterol. 24-Methylenecholesterol + NADPH + H+ <=> 24-epi-Campesterol + NADP+ (R11096, EC 1.3.1.-). Catalysed by Delta24-sterol reductase: dhcr24.
* trans,trans-Farnesyl diphosphate <=> ditrans,polycis-Polyprenyl diphosphate. trans,trans-Farnesyl diphosphate + n Isopentenyl diphosphate <=> ditrans,polycis-Polyprenyl diphosphate + n Diphosphate (R05556, EC 2.5.1.87). Catalysed by ditrans,polycis-polyprenyl diphosphate synthase: dhdds (102687219); dehydrodolichyl diphosphate syntase complex subunit NUS1: nus1 (102686595).
* trans,trans-Farnesyl diphosphate <=> all-trans-Decaprenyl diphosphate. trans,trans-Farnesyl diphosphate + 7 Isopentenyl diphosphate <=> all-trans-Decaprenyl diphosphate + 7 Diphosphate (R09249, EC 2.5.1.91). Catalysed by decaprenyl-diphosphate synthase subunit 1: pdss1 (102684540); decaprenyl-diphosphate synthase subunit 2: pdss2 (102685911).
* trans,trans-Farnesyl diphosphate <=> S-Farnesyl protein. trans,trans-Farnesyl diphosphate + Protein-cysteine <=> S-Farnesyl protein + Diphosphate (R09844, EC 2.5.1.58). Catalysed by protein farnesyltransferase subunit beta: fntb (102684798); protein farnesyltransferase/geranylgeranyltransferase type-1 subunit alpha: fnta (102695133).
* S-Farnesyl protein <=> Protein C-terminal S-farnesyl-L-cysteine. S-Farnesyl protein + H2O <=> Protein C-terminal S-farnesyl-L-cysteine + Peptide (R09845, EC 3.4.24.84). Catalysed by STE24 endopeptidase: zmpste24 (102692546); intramembrane prenyl-peptidase: rce1a (102688688).
* Protein C-terminal S-farnesyl-L-cysteine <=> Protein C-terminal S-farnesyl-L-cysteine methyl ester. S-Adenosyl-L-methionine + Protein C-terminal S-farnesyl-L-cysteine <=> S-Adenosyl-L-homocysteine + Protein C-terminal S-farnesyl-L-cysteine methyl ester (R04496, EC 2.1.1.100). Catalysed by protein-S-isoprenylcysteine O-methyltransferase: icmt (102685779).
* Farnesylcysteine <=> 2-trans,6-trans-Farnesal. Farnesylcysteine + Oxygen + H2O <=> 2-trans,6-trans-Farnesal + L-Cysteine + Hydrogen peroxide (R09562, EC 1.8.3.5, 1.8.3.6). Catalysed by prenylcysteine oxidase / farnesylcysteine lyase: pcyox1 (102682350).
* Lanosterol <=> 4,4-Dimethyl-5alpha-cholesta-8,14,24-trien-3beta-ol. Lanosterol + 6 Reduced ferredoxin + 6 H+ + 3 Oxygen <=> 4,4-Dimethyl-5alpha-cholesta-8,14,24-trien-3beta-ol + Formate + 6 Oxidized ferredoxin + 4 H2O (R12323, EC 1.14.15.36). Catalysed by sterol 14alpha-demethylase: cyp51a1.
* Zymosterol <=> 5alpha-Cholest-8-en-3beta-ol. Zymosterol + NADPH + H+ <=> 5alpha-Cholest-8-en-3beta-ol + NADP+ (R07498, EC 1.3.1.72). Catalysed by Delta24-sterol reductase: dhcr24.
* Acyl-carrier protein + Malonyl-CoA <=> Malonyl-[acyl-carrier protein]. Malonyl-CoA + Acyl-carrier protein <=> CoA + Malonyl-[acyl-carrier protein] (R01626, EC 2.3.1.39). Catalysed by [acyl-carrier-protein] S-malonyltransferase: mcat (102687285).
* Acetyl-CoA + Oxaloacetate <=> Citrate. ATP + Citrate + CoA <=> ADP + Orthophosphate + Acetyl-CoA + Oxaloacetate (R00352, EC 2.3.3.8). Catalysed by ATP citrate (pro-S)-lyase: aclya (102685883).
* Acetyl-CoA <=> Malonyl-CoA. ATP + Acetyl-CoA + HCO3- <=> ADP + Orthophosphate + Malonyl-CoA (R00742, EC 6.4.1.2). Catalysed by acetyl-CoA carboxylase / biotin carboxylase 2: acacb (102687665); acetyl-CoA carboxylase / biotin carboxylase 1: acaca (102686789).
* Acetaldehyde <=> Acetate. Acetaldehyde + NAD+ + H2O <=> Acetate + NADH + H+ (R00710, EC 1.2.1.3). Catalysed by aldehyde dehydrogenase (NAD+): aldh2 (102682944), 102686241, 102686446; aldehyde dehydrogenase family 9 member A1: aldh9a1a.1 (102690012); aldehyde dehydrogenase family 7 member A1: aldh7a1 (102696035).
* Acetate <=> Acetyl-CoA. ATP + Acetate + CoA <=> AMP + Diphosphate + Acetyl-CoA (R00235, EC 6.2.1.1). Catalysed by acetyl-CoA synthetase: acss2 (102682535), acss2l (102683598), acss1 (102684282), 102690807.
* Propanoyl-CoA + Acetyl-CoA <=> 2-Methylacetoacetyl-CoA. Propanoyl-CoA + Acetyl-CoA <=> CoA + 2-Methylacetoacetyl-CoA (R00927, EC 2.3.1.16). Catalysed by acetyl-CoA acyltransferase 2: acaa2; acetyl-CoA acyltransferase: hadhb; acetyl-CoA acyltransferase 1: acaa1.
* cis-beta-D-Glucosyl-2-hydroxycinnamate <=> cis-2-Hydroxycinnamate. cis-beta-D-Glucosyl-2-hydroxycinnamate + H2O <=> cis-2-Hydroxycinnamate + D-Glucose (R04998, EC 3.2.1.21). Catalysed by beta-glucosidase: gba3 (102697874).
* Acetaldehyde <=> Acetate. Acetaldehyde + NADP+ + H2O <=> Acetate + NADPH + H+ (R00711, EC 1.2.1.5). Catalysed by aldehyde dehydrogenase (NAD(P)+): aldh3b4 (102682479).
* Very-long-chain acyl-CoA + Malonyl-CoA <=> Very-long-chain 3-oxoacyl-CoA. Very-long-chain acyl-CoA + Malonyl-CoA <=> Very-long-chain 3-oxoacyl-CoA + CO2 + CoA (R10825, EC 2.3.1.199). Catalysed by elongation of very long chain fatty acids protein 6: elovl6 (102689523), 102690536; elongation of very long chain fatty acids protein 2: elovl2 (102693156); elongation of very long chain fatty acids protein 5: elovl5 (102687455); elongation of very long chain fatty acids protein 1: elovl1a (102699034); elongation of very long chain fatty acids protein 4: elovl4a (102682287), elovl8a (102691887); elongation of very long chain fatty acids protein 7: elovl7a (102691065).
* Malonyl-CoA <=> Dodecanoyl-[acyl-carrier protein]. Malonyl-CoA + Acetyl-CoA <=> Dodecanoyl-[acyl-carrier protein] (R11671). Catalysed by [acyl-carrier-protein] S-malonyltransferase: mcat.
* 4-Hydroxybenzoate + all-trans-Nonaprenyl diphosphate <=> 3-Nonaprenyl-4-hydroxybenzoate. all-trans-Nonaprenyl diphosphate + 4-Hydroxybenzoate <=> Diphosphate + 3-Nonaprenyl-4-hydroxybenzoate (R07273, EC 2.5.1.39). Catalysed by 4-hydroxybenzoate polyprenyltransferase: coq2.
* L-Aspartate <=> Oxaloacetate. L-Aspartate + 2-Oxoglutarate <=> Oxaloacetate + L-Glutamate (R00355, EC 2.6.1.1). Catalysed by aspartate aminotransferase, cytoplasmic: got1l1, got1; aspartate aminotransferase, mitochondrial: got2a.
* Pyruvate <=> Phosphoenolpyruvate. ATP + Pyruvate <=> ADP + Phosphoenolpyruvate (R00200, EC 2.7.1.40). Catalysed by pyruvate kinase: pklr (102683353), pkma (102698537).
* Pyruvate <=> Acetyl-CoA. Pyruvate + CoA + NAD+ <=> Acetyl-CoA + CO2 + NADH + H+ (R00209, EC 1.2.1.104). Catalysed by pyruvate dehydrogenase E1 component subunit alpha: pdha1a (102697348); pyruvate dehydrogenase E1 component subunit beta: pdhb (102692748); dihydrolipoyl dehydrogenase: dldh; pyruvate dehydrogenase E2 component (dihydrolipoyllysine-residue acetyltransferase): dlat (102689355).
* Oxaloacetate <=> Phosphoenolpyruvate. GTP + Oxaloacetate <=> GDP + Phosphoenolpyruvate + CO2 (R00431, EC 4.1.1.32). Catalysed by phosphoenolpyruvate carboxykinase (GTP): pck1 (102694774).
* Oxaloacetate <=> Phosphoenolpyruvate. ITP + Oxaloacetate <=> IDP + Phosphoenolpyruvate + CO2 (R00726, EC 4.1.1.32). Catalysed by phosphoenolpyruvate carboxykinase (GTP): pck1.
* Sinapyl alcohol <=> Syringyl lignin (R03919, EC 1.11.1.7). Catalysed by peroxiredoxin 6: prdx6 (102697753).
